One subsystem of Clostridium_sp__L2-50_fna_assembly_RAST_fbamodel_SEED_model (hzauzqy/Exogenous-Nutrients), a genome-scale metabolic model of an organism or community that the file does not name: 15 reactions and 12 genes.
The model file names no subsystems; reactions are grouped by the subsystem or pathway that their identifiers have in BiGG, VMH, KEGG or MetaCyc, so a group may be only a fragment of its pathway.

reaction | equation | compartment | EC | gene rule | PMID
ATP:NAD+ 2'-phosphotransferase | ATP + NAD <=> H+ + ADP + NADP | cytosol_0 | 2.7.1.23 | COBRAProtein88 [Clostridium_sp._L2-50.fna_assembly.RAST.CDS.1569] | -
N-Ribosylnicotinamide:orthophosphate ribosyltransferase | Phosphate + N-Ribosylnicotinamide <=> H+ + Ribose 1-phosphate + Nicotinamide | cytosol_0 | 2.4.2.1 | COBRAProtein144 [Clostridium_sp._L2-50.fna_assembly.RAST.CDS.1959] | -
Nicotinamide amidohydrolase | H2O + Nicotinamide => NH3 + Niacin | cytosol_0 | 3.5.1.19, 3.5.1.4 | COBRAProtein436 [Clostridium_sp._L2-50.fna_assembly.RAST.CDS.2088] | -
nicotinic acid mononucleotide pyrophosphorylase | PRPP + ATP + H2O + Niacin => PPi + H+ + ADP + Phosphate + Nicotinate ribonucleotide | cytosol_0 | 2.4.2.11, 6.3.4.21 | COBRAProtein478 [Clostridium_sp._L2-50.fna_assembly.RAST.CDS.463] | -
Nicotinate D-ribonucleotide phosphohydrolase | H2O + Nicotinate ribonucleotide => Phosphate + Nicotinate D-ribonucleoside | cytosol_0 | 3.1.3.5 | COBRAProtein167 [Clostridium_sp._L2-50.fna_assembly.RAST.CDS.1599] | -
Nicotinate D-ribonucleoside:orthophosphate ribosyltransferase | Phosphate + Nicotinate D-ribonucleoside <=> H+ + Ribose 1-phosphate + Niacin | cytosol_0 | 2.4.2.1 | COBRAProtein144 [Clostridium_sp._L2-50.fna_assembly.RAST.CDS.1959] | -
Nicotinate D ribonucleotide diphosphate phosphoribosyltransferase | PPi + Nicotinate ribonucleotide <=> PRPP + Niacin | cytosol_0 | 2.4.2.11 | COBRAProtein478 [Clostridium_sp._L2-50.fna_assembly.RAST.CDS.463] | -
Nicotinate nucleotide pyrophosphate phosphoribosyltransferase carboxylating | H+ + PRPP + Quinolinate => PPi + CO2 + Nicotinate ribonucleotide | cytosol_0 | 2.4.2.19 | COBRAProtein425 [Clostridium_sp._L2-50.fna_assembly.RAST.CDS.1400] | -
Nicotinamide-D-ribonucleotide amidohydrolase | H2O + Nicotinamide ribonucleotide <=> NH3 + Nicotinate ribonucleotide | cytosol_0 | 3.5.1.42 | COBRAProtein407 [Clostridium_sp._L2-50.fna_assembly.RAST.CDS.28] | -
ATP:nicotinamide-nucleotide adenylyltransferase | ATP + Nicotinate ribonucleotide <=> PPi + Deamido-NAD | cytosol_0 | 2.7.7.1, 2.7.7.18 | COBRAProtein461 [Clostridium_sp._L2-50.fna_assembly.RAST.CDS.1930] | -
deamido NAD plus ammonia ligase AMP forming | ATP + NH3 + Deamido-NAD => PPi + 2 H+ + AMP + NAD | cytosol_0 | 6.3.1.5, 6.3.5.1 | COBRAProtein448 [Clostridium_sp._L2-50.fna_assembly.RAST.CDS.1006] | -
NAD+ phosphohydrolase | H2O + NAD => 2 H+ + AMP + Nicotinamide ribonucleotide | cytosol_0 | 3.6.1.22, 3.6.1.9 | COBRAProtein483 [Clostridium_sp._L2-50.fna_assembly.RAST.CDS.1062] | -
ATP:nicotinamide-nucleotide adenylyltransferase | ATP + Nicotinamide ribonucleotide => PPi + NAD | cytosol_0 | 2.7.7.1, 2.7.7.18 | COBRAProtein461 [Clostridium_sp._L2-50.fna_assembly.RAST.CDS.1930] | -
L aspartate oxygen oxidoreductase | L-Aspartate + O2 => H+ + H2O2 + Iminoaspartate | cytosol_0 | 1.4.3.16 | COBRAProtein172 [Clostridium_sp._L2-50.fna_assembly.RAST.CDS.1399] | -
glycerone phosphate iminosuccinate alkyltransferase cyclizing | Glycerone-phosphate + Iminoaspartate => 2 H2O + Phosphate + Quinolinate | cytosol_0 | 2.5.1.72 | COBRAProtein181 [Clostridium_sp._L2-50.fna_assembly.RAST.CDS.415] | -

Genes: COBRAProtein88, COBRAProtein181, COBRAProtein167, COBRAProtein407, COBRAProtein425, COBRAProtein436, COBRAProtein461, COBRAProtein144, COBRAProtein478, COBRAProtein483, COBRAProtein172, COBRAProtein448

Subsystem: Nicotinate and nicotinamide metabolism